De Novo Triacylglycerol Biosynthesis TG(10:0/a-13:0/i-12:0) (SMP0108774, PW109817)

Organism: Bos taurus
Category: Metabolite Pathway / Metabolic
Propagated by homology from SMP0031939

Summary:
A triglyceride (TG, triacylglycerol, TAG, or triacylglyceride) is an ester derived from glycerol and three fatty acids. Triglycerides are the main constituents of body fat in humans and other animals, as well as vegetable fat. They are also present in the blood to enable the bidirectional transference of adipose fat and blood glucose from the liver, and are a major component of human skin oils (Wikipedia). De novo biosynthesis of triglycerides is also known as the phosphatidic acid pathway, and it is mainly associated with the liver and adipose tissue. All membrane-localized enzymes are coloured dark green in the image. First, dihydroxyacetone phosphate (or glycerone phosphate) from glycolysis is used by the cytosolic enzyme glycerol-3-phosphate dehydrogenase [NAD(+)] to synthesize sn-glycerol 3-phosphate. Second, the mitochondrial outer membrane enzyme glycerol-3-phosphate acyltransferase esterifies an acyl-group to the sn-1 position of sn-glycerol 3-phosphate to form 1-acyl-sn-glycerol 3-phosphate (lysophosphatidic acid or LPA). The next three steps are localized to the endoplasmic reticulum membrane. The enzyme 1-acyl-sn-glycerol-3-phosphate acyltransferase converts LPA into phosphatidic acid (1,2-diacyl-sn-glycerol 3-phosphate) by esterifying an acyl-group to the sn-2 position of the glycerol backbone. Next, magnesium-dependent phosphatidate phosphatase catalyzes the conversion of phosphatidic acid into diacylglycerol. Last, the enzyme diacylglycerol O-acyltransferase synthesizes triacylglycerol from diacylglycerol and a fatty acyl-CoA.

Steps:
1. NADH + Dihydroxyacetone phosphate + Hydrogen Ion => NAD + Glycerol 3-phosphate; catalyst: Glycerol-3-phosphate dehydrogenase [NAD(+)], cytoplasmic (GPD1)
2. Decanoyl-CoA + Glycerol 3-phosphate => Coenzyme A + LPA(10:0/0:0); catalyst: Dihydroxyacetone phosphate acyltransferase (GNPAT)
3. Transport: LPA(10:0/0:0) [Mitochondrial Outer Membrane] => LPA(10:0/0:0) [Endoplasmic Reticulum Membrane]
4. Anteisotridecanoyl-CoA + LPA(10:0/0:0) => Coenzyme A + PA(10:0/a-13:0); catalyst: 1-acyl-sn-glycerol-3-phosphate acyltransferase alpha (AGPAT1)
5. PA(10:0/a-13:0) + Water => DG(10:0/a-13:0/0:0) + Phosphate; catalyst: Lipin 1 (LPIN1)
6. Isododecanoyl-CoA + DG(10:0/a-13:0/0:0) => Coenzyme A + TG(10:0/a-13:0/i-12:0); catalyst: Diacylglycerol O-acyltransferase 1 (DGAT1)

Linked pathways:
Glycolysis via Dihydroxyacetone phosphate

Proteins:
Glycerol-3-phosphate dehydrogenase [NAD(+)], cytoplasmic (GPD1, Q5EA88); Dihydroxyacetone phosphate acyltransferase (GNPAT, A4IF87); Lipin 1 (LPIN1, E1BPE8); Diacylglycerol O-acyltransferase 1 (DGAT1, Q8MK44); 1-acyl-sn-glycerol-3-phosphate acyltransferase alpha (AGPAT1, Q95JH2)

Metabolites:
Anteisotridecanoyl-CoA; Coenzyme A; DG(10:0/a-13:0/0:0); Decanoyl-CoA; Dihydroxyacetone phosphate; Glycerol 3-phosphate; Hydrogen Ion; Isododecanoyl-CoA; LPA(10:0/0:0); NAD; NADH; PA(10:0/a-13:0); Phosphate; TG(10:0/a-13:0/i-12:0); Water

References:
PMID 8944226, PMID 16305752, PMID 11860120, PMID 19393038, PMID 11827942, PMID 12077321